Roseibacterium-elongatum (paromita98/RECONSTRUCTION-OF-GENOME-SCALE-METABOLIC-MODEL): L-isoleucine biosynthesis II
Organism: Roseicyclus elongatus
16 reactions and 7 genes.

reaction | equation | compartment | EC | gene rule | PMID
L-Leucine:2-oxoglutarate aminotransferase | 2-Oxoglutarate + L-Leucine <=> L-Glutamate + 4MOP | cytosol | 2.6.1.42 | NZ_CP004372_1_1203467_1204297 | -
L-Valine:2-oxoglutarate aminotransferase | 2-Oxoglutarate + L-Valine <=> L-Glutamate + 3-Methyl-2-oxobutanoate | cytosol | 2.6.1.42 | NZ_CP004372_1_1203467_1204297 | -
L-Isoleucine:2-oxoglutarate aminotransferase | 2-Oxoglutarate + L-Isoleucine <=> L-Glutamate + 3MOP | cytosol | 2.6.1.42 | NZ_CP004372_1_1203467_1204297 | -
2,3-Dihydroxy-3-methylbutanoate hydro-lyase | 2,3-Dihydroxy-isovalerate => H2O + 3-Methyl-2-oxobutanoate | cytosol | 4.2.1.9 | NZ_CP004372_1_1130119_1131393 or NZ_CP004372_1_2935892_2934099 | -
(R)-2-Methylmalate hydro-lyase | D-Citramalate <=> H2O + Citraconate | cytosol | 4.2.1.35 | NZ_CP004372_1_1228113_1227511 and NZ_CP004372_1_1233693_1232293 | -
(R)-2,3-Dihydroxy-3-methylbutanoate hydro-lyase | (2R)-2,3-dihydroxy-3-methylbutanoate => H2O + 3-Methyl-2-oxobutanoate | cytosol | 4.2.1.9 | NZ_CP004372_1_1130119_1131393 or NZ_CP004372_1_2935892_2934099 | -
pyruvate:pyruvate acetaldehydetransferase (decarboxylating) | H+ + 2 Pyruvate => CO2 + ALCTT | cytosol | 2.2.1.6, 4.1.3.18 | NZ_CP004372_1_2994603_2996321 | -
2-Acetolactate pyruvate-lyase (carboxylating) | ALCTT + TPP <=> Pyruvate + 2-Hydroxyethyl-ThPP | cytosol | 2.2.1.6, 4.1.3.18 | NZ_CP004372_1_2994603_2996321 | -
pyruvate:thiamin diphosphate acetaldehydetransferase (decarboxylating) | H+ + Pyruvate + TPP => CO2 + 2-Hydroxyethyl-ThPP | cytosol | 2.2.1.6, 4.1.3.18 | NZ_CP004372_1_2994603_2996321 | -
(S)-2-Aceto-2-hydroxybutanoate pyruvate-lyase (carboxylating) | 2-Hydroxyethyl-ThPP + 2-Oxobutyrate <=> TPP + 2-Aceto-2-hydroxybutanoate | cytosol | 2.2.1.6, 4.1.3.18 | NZ_CP004372_1_2994603_2996321 | -
(S)-2-Acetolactate pyruvate-lyase (carboxylating) | TPP + (2S)-2-hydroxy-2-methyl-3-oxobutanoate <=> Pyruvate + 2-Hydroxyethyl-ThPP | cytosol | 2.2.1.6, 4.1.3.18 | NZ_CP004372_1_2994603_2996321 | -
pyruvate:2-oxobutanoate acetaldehydetransferase (decarboxylating) | H+ + Pyruvate + 2-Oxobutyrate => CO2 + 2-Aceto-2-hydroxybutanoate | cytosol | 2.2.1.6, 4.1.3.18 | NZ_CP004372_1_2994603_2996321 | -
ketol-acid reductoisomerase (2-Acetolactate) | H+ + NADPH + 2-Aceto-2-hydroxybutanoate <=> NADP + 2,3-Dihydroxy-3-methylvalerate | cytosol | 1.1.1.86, 1.1.1.89 | NZ_CP004372_1_1992437_1991418 | -
(R)-2,3-Dihydroxy-3-methylpentanoate hydro-lyase | 2,3-Dihydroxy-3-methylvalerate => H2O + 3MOP | cytosol | 4.2.1.9 | NZ_CP004372_1_1130119_1131393 or NZ_CP004372_1_2935892_2934099 | -
dihydroxy-acid dehydratase (2,3-dihydroxy-3-methylpentanoate) | 2,3-Dihydroxy-3-methylvalerate => H2O + (R)-2-Oxo-3-methylpentanoate | cytosol | 4.2.1.9 | NZ_CP004372_1_1130119_1131393 or NZ_CP004372_1_2935892_2934099 | -
pyruvate:pyruvate acetaldehydetransferase (decarboxylating) | H+ + 2 Pyruvate => CO2 + (2S)-2-hydroxy-2-methyl-3-oxobutanoate | cytosol | 2.2.1.6, 4.1.3.18 | NZ_CP004372_1_2994603_2996321 | -